Amino Acid Metabolism in an organism or community that the file does not name
Subsystem of SRR9220387.asm1 (Gibbons-Lab/2021_microbiome_course_data), a genome-scale metabolic model of an organism or community that the file does not name. It holds 45 reactions and 20 genes.
The model file names no subsystems; reactions are grouped by the subsystem or pathway that their identifiers have in BiGG, VMH, KEGG or MetaCyc, so a group may be only a fragment of its pathway.

reaction | equation | compartment | EC | gene rule | PMID
2MBALDH: 2 methylbutanal dehydrogenase acid forming | 2 methylbutyraldehyde + H2O + Nicotinamide adenine dinucleotide ⇌ 2 methyl butanoic acid + 2 H+ + Nicotinamide adenine dinucleotide - reduced | cytosol | - | - | -
ACLS_b: Acetolactate synthase | (S)-2-Acetolactate + Thiamine diphosphate ⇌ Hydroxy ethyl Thiamin diphosphate + Pyruvate | cytosol | 2.2.1.6 | k141_129_4 | -
ACSERHS: O3-Acetyl-L-serine acetate-lyase (adding hydrogen sulfide) | O-Acetyl-L-serine + Reduced thioredoxin + Thiosulfate → Acetate + L-Cysteine + Sulfite + Oxidized thioredoxin + H+ | cytosol | - | k141_89_141 | -
ASPTA4: Aspartate transaminase | 2-Oxoglutarate + L-Cysteine → L-Glutamate + Mercaptopyruvate | cytosol | - | k141_89_38 | -
AMPEP5: Aminopeptidase | Ala L glu L + H2O ⇌ L-Alanine + L-Glutamate | cytosol | - | k141_89_119 | -
ALAD_L: L-alanine dehydrogenase | L-Alanine + H2O + Nicotinamide adenine dinucleotide → H+ + Nicotinamide adenine dinucleotide - reduced + Ammonium + Pyruvate | cytosol | 1.4.1.1 | k141_48_113 | -
AMPEP12: Aminopeptidase | Ala-Gln + H2O ⇌ L-Alanine + L-Glutamine | cytosol | - | k141_89_119 | -
AMPEP13: Aminopeptidase | Ala L asp L + H2O ⇌ L-Alanine + L-Aspartate | cytosol | - | k141_89_119 | -
AMPEP14: Aminopeptidase | H2O + H+ + Met L ala L C8H16N2O3S ⇌ L-Alanine + L-Methionine | cytosol | - | k141_89_119 | -
AMPEP2: Aminopeptidase | Ala-L-Thr-L + H2O ⇌ L-Alanine + L-Threonine | cytosol | - | k141_89_119 | -
AMPEP4: Aminopeptidase | L-alanylglycine + H2O ⇌ L-Alanine + Glycine | cytosol | - | k141_89_119 | -
AMPEP6: Aminopeptidase | Ala-Leu + H2O ⇌ L-Alanine + L-Leucine | cytosol | - | k141_89_119 | -
AMPEP7: Aminopeptidase | Ala-His + H2O ⇌ L-Alanine + L-Histidine | cytosol | - | k141_89_119 | -
GLYLEUAP: Gly-Leu aminopeptidase | Gly-Leu + H2O ⇌ Glycine + L-Leucine + H+ | cytosol | - | k141_89_119 | -
AMPEP1: Aminopeptidase | Gly asn L + H2O ⇌ L-Asparagine + Glycine | cytosol | - | k141_89_119 | -
AMPEP10: Aminopeptidase | Gly asp L + H2O ⇌ L-Aspartate + Glycine | cytosol | - | k141_89_119 | -
AMPEP3: Aminopeptidase | Gly-Gln + H2O ⇌ L-Glutamine + Glycine | cytosol | - | k141_89_119 | -
CBPS_1: Carbamoyl-phosphate synthase (glutamine-hydrolysing) | 2 ATP + L-Glutamine + H2O + Bicarbonate → 2 ADP + Carbamoyl phosphate + L-Glutamate + 2 H+ + Phosphate | cytosol | - | k141_44_104 and k141_44_105 | -
OCBT_2: Ornithine carbamoyltransferase | Carbamoyl phosphate + Ornithine ⇌ L-Citrulline + H+ + Phosphate | cytosol | - | k141_2_133 | -
AMPEP8: Aminopeptidase | Gly glu L + H2O ⇌ L-Glutamate + Glycine | cytosol | - | k141_89_119 | -
AMPEP9: Aminopeptidase | Gly-Met + H2O ⇌ Glycine + L-Methionine | cytosol | - | k141_89_119 | -
GLYCYSAP: Gly-Cys aminopeptidase | Gly-Cys + H2O ⇌ L-Cysteine + Glycine + H+ | cytosol | - | k141_89_119 | -
GLYPHEAP: Gly-Phe aminopeptidase | Gly-Phe + H2O ⇌ Glycine + L-Phenylalanine + H+ | cytosol | - | k141_89_119 | -
GLYTYRAP: Gly-Try aminopeptidase | Gly-Tyr + H2O ⇌ Glycine + L-Tyrosine + H+ | cytosol | - | k141_89_119 | -
PTHRP: Phospho-threonine phosphatase | H2O + L-Threonine O-3-phosphate ⇌ Phosphate + L-Threonine | cytosol | - | - | -
STPT2: Threonine phosphotransferase | O-Phospho-L-serine + L-Threonine → L-Serine + L-Threonine O-3-phosphate | cytosol | - | k141_165_56 | -
AMPEP11: Aminopeptidase | Gly pro L C7H12N2O3 + H2O → Glycine + H+ + L-Proline | cytosol | - | k141_89_119 | -
PRO1y: Proline oxidase (L-proline, NADP) | Nicotinamide adenine dinucleotide phosphate + L-Proline → 1-Pyrroline-5-carboxylate + 2 H+ + Nicotinamide adenine dinucleotide phosphate - reduced | cytosol | 1.5.1.2 | k141_29_31 | -
AMPEP15: Aminopeptidase | H2O + Proline-histidine-glutamine tripeptide → L-Glutamate + L-Histidine + L-Proline | cytosol | - | k141_89_119 | -
AMPEP16: Aminopeptidase | H2O + Lysine-glutamine-glycine tripeptide → L-Glutamate + Glycine + L-Lysine | cytosol | - | k141_89_119 | -
AMPEP17: Aminopeptidase | Glycine-glycine-glutamine tripeptide + H2O → L-Glutamine + 2 Glycine | cytosol | - | k141_89_119 | -
AMPEP18: Aminopeptidase | H2O + Serine-glutamine-glycine tripeptide → L-Glutamate + Glycine + L-Serine | cytosol | - | k141_89_119 | -
ASAD_1: Aspartate-semialdehyde dehydrogenase | 4-Phospho-L-aspartate + Nicotinamide adenine dinucleotide phosphate - reduced + H+ ⇌ L-Aspartate 4-semialdehyde + Nicotinamide adenine dinucleotide phosphate + Phosphate | cytosol | - | k141_89_67 | -
CYSGL: Cystathionine gamma-lyase | O-Acetyl-L-serine + L-Homocysteine → Acetate + L-Cystathionine + H+ | cytosol | - | k141_9_10 | -
DHQS_2: 3-dehydroquinate synthase | 2-Dehydro-3-deoxy-D-arabino-heptonate 7-phosphate → 3-Dehydroquinate + Phosphate | cytosol | - | k141_165_46 | -
HCITS: Homocitrate synthase | Acetyl-CoA + 2-Oxoglutarate + H2O + 2 H+ → Coenzyme A + 2 Hydroxybutane 1 2 4 tricarboxylate C7H7O7 | cytosol | - | k141_44_63 | -
LHISO: L-Histidinol NAD oxidoreductase | L-Histidinol + Nicotinamide adenine dinucleotide → H+ + L-Histidinal + Nicotinamide adenine dinucleotide - reduced | cytosol | - | k141_36_120 | -
LHIST: L-Histidinal NAD oxidoreductase | H2O + L-Histidinal + Nicotinamide adenine dinucleotide → 2 H+ + L-Histidine + Nicotinamide adenine dinucleotide - reduced | cytosol | - | k141_36_120 | -
MHPGLUT2: 5-methyltetrahydropteroyltriglutamate methyltransferase | S-Adenosyl-L-homocysteine + H+ + 5 Methyltetrahydropteroyltri L glutamate C25H36N8O12 ⇌ S-Adenosyl-L-methionine + Tetrahydropteroyltri L glutamate C24H34N8O12 | cytosol | - | k141_129_62 | -
PRATPP_1: Phosphoribosyl-ATP pyrophosphatase | H2O + 1-(5-Phosphoribosyl)-ATP → Diphosphate + 1-(5-Phosphoribosyl)-AMP + H+ | cytosol | - | k141_36_126 | -
PSCVT_1: 3-phosphoshikimate 1-carboxyvinyltransferase | Phosphoenolpyruvate + Shikimate 5-phosphate ⇌ 5-O-(1-Carboxyvinyl)-3-phosphoshikimate + Phosphate | cytosol | - | k141_97_124 | -
PTAILE: 2 oxobutanoyl coa phosphotransacetylation | 2-Methylbutanoyl-CoA + Phosphate → 2 methylbutanoyl p + Coenzyme A | cytosol | - | k141_89_45 | -
ACKILE: 2 methylbutanoyl p acyl kinase | 2 methylbutanoyl p + ADP → 2 methyl butanoic acid + ATP | cytosol | - | k141_89_44 | -
PUTA3 | L-Glutamate 5-semialdehyde + H2O + Nicotinamide adenine dinucleotide → L-Glutamate + 2 H+ + Nicotinamide adenine dinucleotide - reduced | cytosol | 1.2.1.88, 1.5.1.12 | k141_29_31 | -
STPT1: Phosphoserine:homoserine phosphotransferase | L-Homoserine + O-Phospho-L-serine → O-Phospho-L-homoserine + L-Serine | cytosol | - | k141_165_56 | -

Genes: k141_89_44, k141_129_4, k141_89_141, k141_48_113, k141_89_119, k141_89_67, k141_89_38, k141_44_104, k141_44_105, k141_9_10, k141_165_46, k141_44_63, k141_36_120, k141_129_62, k141_2_133, k141_36_126, k141_29_31, k141_97_124, k141_89_45, k141_165_56